# Cardiolipin Biosynthesis CL(16:1(9Z)/14:0/18:1(9Z)/22:5(7Z,10Z,13Z,16Z,19Z)) (SMP0640253)

Organism: Rattus norvegicus
Category: Metabolite Pathway / Metabolic
Propagated by homology from SMP0209406

## Description
Cardiolipin (CL) is an important component of the inner mitochondrial membrane where it constitutes about 20% of the total lipid composition. It is essential for the optimal function of numerous enzymes that are involved in mitochondrial energy metabolism (Wikipedia). Cardiolipin biosynthesis occurs mainly in the mitochondria, but there also exists an alternative synthesis route for CDP-diacylglycerol that takes place in the endoplasmic reticulum. This second route may supplement this pathway. All membrane-localized enzymes are coloured dark green in the image. First, dihydroxyacetone phosphate (or glycerone phosphate) from glycolysis is used by the cytosolic enzyme glycerol-3-phosphate dehydrogenase [NAD(+)] to synthesize sn-glycerol 3-phosphate. Second, the mitochondrial outer membrane enzyme glycerol-3-phosphate acyltransferase esterifies an acyl-group to the sn-1 position of sn-glycerol 3-phosphate to form 1-acyl-sn-glycerol 3-phosphate (lysophosphatidic acid or LPA). Third, the enzyme 1-acyl-sn-glycerol-3-phosphate acyltransferase converts LPA into phosphatidic acid (PA or 1,2-diacyl-sn-glycerol 3-phosphate) by esterifying an acyl-group to the sn-2 position of the glycerol backbone. PA is then transferred to the inner mitochondrial membrane to continue cardiolipin synthesis. Fourth, magnesium-dependent phosphatidate cytidylyltransferase catalyzes the conversion of PA into CDP-diacylglycerol. Fifth, CDP-diacylglycerol--glycerol-3-phosphate 3-phosphatidyltransferase synthesizes phosphatidylglycerophosphate (PGP). Sixth, phosphatidylglycerophosphatase and protein-tyrosine phosphatase dephosphorylates PGP to form phosphatidylglycerol (PG). Last, cardiolipin synthase catalyzes the synthesis of cardiolipin by transferring a phosphatidyl group from a second CDP-diacylglycerol to PG. It requires a divalent metal cation cofactor.

## References
PMID 15057822, PMID 22673903, PMID 15489334, PMID 15632090